# Biosynthesis of siderophore group nonribosomal peptides - Serratia sp. JSRIV001
KEGG pathway serv01053
Organism: Serratia sp. JSRIV001 (Prokaryotes > Bacteria > Enterobacteria > Serratia)
Genes are placed on KEGG's reference pathway by orthology. The organism may not use every step.
Only part of this genome's gene assignments is listed here.
Class: Metabolism > Metabolism of terpenoids and polyketides

Reactions
* 2,3-Dihydroxybenzoate => Enterochelin. 6 ATP + 3 2,3-Dihydroxybenzoate + 3 L-Serine <=> Enterochelin + 6 AMP + 6 Diphosphate (R07644, EC 6.3.2.14). Catalysed by L-serine---[L-seryl-carrier protein] ligase: KGP17_19075.
